Taurine and hypotaurine metabolism - Haloquadratum walsbyi DSM 16790
KEGG pathway hwa00430
Organism: Haloquadratum walsbyi DSM 16790 (Prokaryotes > Archaea > Methanobacteriota > Haloquadratum)
Genes are placed on KEGG's reference pathway by orthology. The organism may not use every step.
Class: Metabolism > Metabolism of other amino acids

Reactions:
Taurine => 5-L-Glutamyl-taurine. (5-L-Glutamyl)-peptide + Taurine <=> Peptide + 5-L-Glutamyl-taurine (R01687, EC 2.3.2.2). Catalysed by gamma-glutamyltranspeptidase / glutathione hydrolase: ggt (HQ_1488A).
L-Alanine <=> Pyruvate. L-Alanine + NAD+ + H2O <=> Pyruvate + Ammonia + NADH + H+ (R00396, EC 1.4.1.1). Catalysed by alanine dehydrogenase: ala (HQ_1386A), ocd2 (HQ_2237A).
